Galactose metabolism in Desulfitobacterium dichloroeliminans (strain LMG P-21439 / DCA1)
Subsystem of Path2Models BMID000000142243, a genome-scale metabolic model of Desulfitobacterium dichloroeliminans (strain LMG P-21439 / DCA1). It holds 9 reactions and 7 genes.
The model assigns no subsystems; reactions are grouped by the KEGG pathway of their KEGG reaction, so a group may be only a fragment of its pathway. Arrows are two-way because the pipeline did not curate directions.

reaction | equation | compartment | EC | gene rule | PMID
alpha-D-Glucose 1-phosphate 1,6-phosphomutase | alpha-D-glucose 6-phosphate(2-) <-> alpha-D-glucose 1-phosphate(2-) | intracellular | 5.4.2.10, 5.4.2.2, 5.4.2.5, 5.4.2.6, 5.4.2.8 | Desdi_1936 | -
UTP:alpha-D-glucose-1-phosphate uridylyltransferase | H(+) + diphosphate(3-) + UDP-D-glucose(2-) <-> H(+) + UTP (3-) + alpha-D-glucose 1-phosphate(2-) | intracellular | 2.7.7.9 | Desdi_3244 | -
UTP:D-Tagatose 6-phosphate 1-phosphotransferase | 2 H(+) + D-tagatose 1,6-bisphosphate + UDP <-> UTP (3-) + D-tagatofuranose 6-phosphate(2-) | intracellular | 2.7.1.11 | Desdi_1637 or Desdi_2071 | -
ATP:D-tagatose-6-phosphate 1-phosphotransferase | H(+) + D-tagatose 1,6-bisphosphate + ADP <-> ATP + D-tagatofuranose 6-phosphate(2-) | intracellular | 2.7.1.11, 2.7.1.144, 2.7.1.145, 2.7.1.56 | Desdi_1637 or Desdi_2071 | -
CTP:D-Tagatose 6-phosphate 1-phosphotransferase | 2 H(+) + D-tagatose 1,6-bisphosphate + CDP <-> CTP(3-) + D-tagatofuranose 6-phosphate(2-) | intracellular | 2.7.1.11 | Desdi_1637 or Desdi_2071 | -
ITP:D-Tagatose 6-phosphate 1-phosphotransferase | 2 H(+) + D-tagatose 1,6-bisphosphate + IDP <-> ITP(3-) + D-tagatofuranose 6-phosphate(2-) | intracellular | 2.7.1.11 | Desdi_1637 or Desdi_2071 | -
ATP:alpha-D-glucose 6-phosphotransferase | H(+) + alpha-D-glucose 6-phosphate(2-) + ADP <-> ATP + alpha-D-glucose | intracellular | 2.7.1.1, 2.7.1.2 | Desdi_2207 | -
alpha-D-Glucose 6-phosphate phosphohydrolase | H2O + alpha-D-glucose 6-phosphate(2-) <-> phosphate + alpha-D-glucose | intracellular | 3.1.3.9 | Desdi_2207 | -
UDP-glucose 4-epimerase | UDP-D-glucose(2-) <-> UDP-alpha-D-galactose | intracellular | 5.1.3.2 | Desdi_3161 or Desdi_3172 | -